Alanine and aspartate metabolism in Clostridium leptum DSM 753
Subsystem of AGORA 1.03 Clostridium leptum DSM 753, a genome-scale metabolic model of Clostridium leptum DSM 753. It holds 8 reactions and 10 genes.

1. Alanine Racemase (ALAR), EC 5.1.1.1
   L-alanine <-> D-alanine  (cytosol)
   Genes: 428125.8.peg.232

2. D-alanine--D-alanine ligase (EC 6.3.2.4) (ALAALA)
   2 D-alanine + ATP -> ADP + D-Alanyl-D-alanine + proton + hydrogenphosphate  (cytosol)
   Genes: 428125.8.peg.2267

3. argininosuccinate synthase, reversible (ARGSSr)
   L-aspartate(1-) + ATP + L-citrulline <-> AMP + N(omega)-(L-Arginino)succinate + proton + Diphosphate  (cytosol)
   Genes: 428125.8.peg.2829

4. Argininosuccinate Lyase (ARGSL), EC 4.3.2.1
   N(omega)-(L-Arginino)succinate <-> L-argininium(1+) + Fumarate  (cytosol)
   Genes: 428125.8.peg.2519 or 428125.8.peg.2830

5. Asparagine Synthase (Glutamine-Hydrolysing) (ASNS1), EC 6.3.5.4
   L-aspartate(1-) + ATP + L-glutamine + Water -> AMP + L-asparagine + L-glutamate(1-) + proton + Diphosphate  (cytosol)
   Genes: 428125.8.peg.2896

6. Aspartate Transaminase (ASPTA), EC 2.6.1.1
   2-Oxoglutarate + L-aspartate(1-) <-> L-glutamate(1-) + Oxaloacetate  (cytosol)
   Genes: 428125.8.peg.228 or 428125.8.peg.2584

7. asparagine synthetase (ASNS2), EC 6.3.1.1, 6.3.5.4
   L-aspartate(1-) + ATP + Ammonium -> AMP + L-asparagine + proton + Diphosphate  (cytosol)
   Genes: 428125.8.peg.2522

8. L-aspartase (ASPT), EC 4.3.1.1
   L-aspartate(1-) -> Fumarate + Ammonium  (cytosol)
   Genes: 428125.8.peg.2119